Nitrogen metabolism in an organism or community that the file does not name
Subsystem of SRR9205539.asm1 (Gibbons-Lab/2021_microbiome_course_data), a genome-scale metabolic model of an organism or community that the file does not name. It holds 5 reactions and 4 genes.
The model file names no subsystems; reactions are grouped by the subsystem or pathway that their identifiers have in BiGG, VMH, KEGG or MetaCyc, so a group may be only a fragment of its pathway.

1. Allantoinase (ALLTN), EC 3.5.2.5
   Allantoin + H2O => Allantoate + H+  (cytosol)
   Genes: k141_22_178
   Rhea 30819, 30820; MetaNetX MNXR95769

2. Glutamate dehydrogenase (NAD) (GDH1), EC 1.4.1.2, 1.4.1.3, 1.4.1.4
   L-Glutamate + H2O + Nicotinamide adenine dinucleotide <=> 2-Oxoglutarate + 2 H+ + Nicotinamide adenine dinucleotide - reduced + Ammonia  (cytosol)
   Genes: k141_12_37
   Rhea 15133, 15134; KEGG R00243; MetaNetX MNXR100085

3. Glycine cleavage system, cytosol (GLYCL_2), EC 1.4.4.2, 1.8.1.4, 2.1.2.10
   CO2 + 5,10-Methylenetetrahydrofolate + Nicotinamide adenine dinucleotide - reduced + Ammonium => Glycine + Nicotinamide adenine dinucleotide + 5,6,7,8-Tetrahydrofolate  (cytosol)
   Genes: k141_22_15
   Rhea 27758, 27759; KEGG R01221; MetaNetX MNXR100330

4. NADH:flavorubredoxin oxidoreductase (NHFRBO), EC 1.7.1.14
   H+ + Nicotinamide adenine dinucleotide - reduced + 2 Nitric oxide => H2O + Nitrous oxide + Nicotinamide adenine dinucleotide  (cytosol)
   Genes: k141_5_51
   Rhea 29607, 29608; KEGG R02492; MetaNetX MNXR101954

5. Ureidoglycolate hydrolase (UGLYCH), EC 3.5.1.116, 3.5.3.19
   H2O + 2 H+ + (-)-Ureidoglycolate => CO2 + Glyoxylate + 2 Ammonium  (cytosol)
   Rhea 19809, 19810; KEGG R00469; MetaNetX MNXR105091